Tryptophan metabolism in Bacteroides cellulosilyticus CL02T12C19
Subsystem of AGORA2 Bacteroides cellulosilyticus CL02T12C19, a genome-scale metabolic model of Bacteroides cellulosilyticus CL02T12C19, version 2.01. It holds 16 reactions and 19 genes.

1. 3-Hydroxykynurenamine Decarboxy-Lyase, EC 1.1.1.59
   3-hydroxy-L-kynurenine + H+ → 3-Hydroxykynurenamine + CO2  (cytosol)
   Genes: aspD

2. 5-Hydroxyindoleacetaldehyde:Oxygen Oxidoreductase, EC 1.2.3.1
   (5-hydroxyindol-3-yl)acetaldehyde + H2O + O2 → 5-Hydroxyindoleacetate + Hydrogen peroxide + H+  (cytosol)
   Genes: WP_007215939.1

3. anthranilate synthase, EC 4.1.3.27
   chorismate + L-glutamine → anthranilate + L-glutamate + H+ + Pyruvate  (cytosol)
   Genes: 997874.3.4697_1.peg or 997874.3.4698_2.peg

4. anthranilate phosphoribosyltransferase, EC 2.4.2.18
   anthranilate + 5-Phospho-alpha-D-ribose 1-diphosphate → Diphosphate + N-(5-Phospho-D-ribosyl)anthranilate  (cytosol)
   Genes: 997874.3.4699_5.peg

5. phosphoribosylanthranilate isomerase, EC 5.3.1.24
   N-(5-Phospho-D-ribosyl)anthranilate ⇌ 1-(2-Carboxyphenylamino)-1-deoxy-D-ribulose 5-phosphate  (cytosol)
   Genes: 997874.3.4701_6.peg

6. indole-3-glycerol-phosphate synthase, EC 4.1.1.48
   1-(2-Carboxyphenylamino)-1-deoxy-D-ribulose 5-phosphate + H+ → C-(3-Indolyl)-glycerol 3-phosphate + CO2 + H2O  (cytosol)
   Genes: 997874.3.4700_9.peg

7. tryptophan synthase (indoleglycerol phosphate), EC 4.2.1.20
   C-(3-Indolyl)-glycerol 3-phosphate + L-serine → Glyceraldehyde 3-phosphate + H2O + L-tryptophan  (cytosol)
   Genes: 997874.3.4696_11.peg or 997874.3.4702_10.peg

8. (1S,2R)-1-C-(indol-3-yl)glycerol 3-phosphate, EC 4.2.1.20
   C-(3-Indolyl)-glycerol 3-phosphate ⇌ Glyceraldehyde 3-phosphate + Indole  (cytosol)
   Genes: HMPREF1062_RS22285 and HMPREF1062_RS22255

9. tryptophan synthase (indole), EC 4.2.1.122, 4.2.1.20
   Indole + L-serine → H2O + L-tryptophan  (cytosol)
   Genes: HMPREF1062_RS22285 and HMPREF1062_RS22255

10. Tryptophanase (L-tryptophan) irreversible
   H2O + L-tryptophan → Indole + Ammonium + Pyruvate  (cytosol)
   Genes: HMPREF1062_RS15425

11. anthranilate synthase 2, EC 4.1.3.27
   chorismate + Ammonium → anthranilate + H2O + H+ + Pyruvate  (cytosol)
   Genes: HMPREF1062_RS22265 and HMPREF1062_RS22260

12. 5-(2-Formylethyl)-4,6-dihydroxypicolinate: NADP+ Oxidoreductase
   5-(beta-Formylethyl)-4,6-dihydroxypicolinate + H2O + NADP+ ⇌ 5-(beta-Carboxyethyl)-4,6-dihydroxypicolinate + 2 H+ + NADPH  (cytosol)
   Genes: HMPREF1062_RS11245 or INE78_RS07300

13. 5-(2-Formylethyl)-4,6-dihydroxypicolinate: NAD+ Oxidoreductase
   5-(beta-Formylethyl)-4,6-dihydroxypicolinate + H2O + NAD+ ⇌ 5-(beta-Carboxyethyl)-4,6-dihydroxypicolinate + 2 H+ + NADH  (cytosol)
   Genes: INE78_RS07300 or HMPREF1062_RS11245

14. 3-Hydroxyanthranilate carboxylyase
   3-hydroxyanthranilate ⇌ 2-Aminophenol + CO2  (cytosol)
   Genes: aspD

15. Catalase, EC 1.11.1.6
   2 3-hydroxyanthranilate + 4 O2 → Cinnavalininate + 2 Hydrogen peroxide + 4 H+ + 2 superoxide  (cytosol)
   Genes: HMPREF1062_RS25665 or INE78_RS03485

16. Picolinic Acid Decarboxylase, EC 4.1.1.45
   cis,cis-2-amino-3-(3-oxoprop-1-enyl)but-2-enedioate + H+ → 2-aminomuconate 6-semialdehyde(1-) + CO2  (cytosol)
   Genes: pckA